Metabolism of xenobiotics by cytochrome P450 in Homo sapiens
Subsystem of Generic genome-scale metabolic model of Homo sapiens (saracardoso/Metabolic_Models), a genome-scale metabolic model of Homo sapiens. It holds 120 reactions and 98 genes.

1. HMR_6992, EC 1.14.14.1
   benzo[a]pyrene + H+ + NADPH + O2 → benzo[a]pyrene-9,10-oxide + H2O + NADP+  (cytosol)
   Genes: CYP3A43 or CYP3A5 or CYP2C18 or CYP1B1 or CYP2C9 or CYP2C8 or CYP1A1 or CYP3A4 or CYP3A7 or CYP2C19 or CYP3A7-CYP3A51P
   KEGG R07079; MetaNetX MNXR110787

2. HMR_6997
   benzo[a]pyrene-9,10-oxide → 9-hydroxybenzo[a]pyrene  (cytosol)
   KEGG R07086; MetaNetX MNXR110794

3. HMR_7000, EC 1.14.14.1
   9-hydroxybenzo[a]pyrene + H+ + NADPH + O2 → 9-hydroxybenzo[a]pyrene-4,5-oxide + H2O + NADP+  (cytosol)
   Genes: CYP3A43 or CYP3A5 or CYP2C18 or CYP1B1 or CYP2C9 or CYP2C8 or CYP1A1 or CYP3A4 or CYP3A7 or CYP2C19 or CYP3A7-CYP3A51P
   KEGG R07087; MetaNetX MNXR110795

4. HMR_6993, EC 1.14.14.1
   benzo[a]pyrene + H+ + NADPH + O2 → benzo[a]pyrene-7,8-oxide + H2O + NADP+  (cytosol)
   Genes: CYP3A43 or CYP3A5 or CYP2C18 or CYP1B1 or CYP2C9 or CYP2C8 or CYP1A1 or CYP3A4 or CYP3A7 or CYP2C19 or CYP3A7-CYP3A51P
   KEGG R07080; MetaNetX MNXR110788

5. HMR_6996, EC 3.3.2.9
   benzo[a]pyrene-7,8-oxide + H2O ⇌ benzo[a]pyrene-7,8-diol  (cytosol)
   Genes: EPHX1
   KEGG R07082; MetaNetX MNXR110790

6. HMR_6998, EC 2.5.1.18
   benzo[a]pyrene-7,8-diol + GSH + H+ → 7,8-dihydro-7-hydroxy-8-S-glutathionyl-benzo[a]pyrene + H2O  (cytosol)
   Genes: MGST1 or GSTO2 or GSTP1 or MGST2 or GSTT2 or GSTM1 or GSTM5 or GSTM3 or MGST3 or GSTO1 or GSTM4 or GSTA4 or GSTA3 or GSTA5 or GSTK1 or GSTM2 or GSTA1 or GSTA2
   KEGG R07084; MetaNetX MNXR110792

7. HMR_6999, EC 1.14.14.1
   benzo[a]pyrene-7,8-diol + H+ + NADPH + O2 → benzo[a]pyrene-7,8-dihydrodiol-9,10-oxide + H2O + NADP+  (cytosol)
   Genes: CYP3A43 or CYP3A5 or CYP2C18 or CYP1B1 or CYP2C9 or CYP2C8 or CYP1A1 or CYP3A4 or CYP3A7 or CYP2C19 or CYP3A7-CYP3A51P
   KEGG R07085; MetaNetX MNXR110793

8. HMR_6994, EC 1.14.14.1
   benzo[a]pyrene + H+ + NADPH + O2 → benzo[a]pyrene-4,5-oxide + H2O + NADP+  (cytosol)
   Genes: CYP3A43 or CYP3A5 or CYP2C18 or CYP1B1 or CYP2C9 or CYP2C8 or CYP1A1 or CYP3A4 or CYP3A7 or CYP2C19 or CYP3A7-CYP3A51P
   KEGG R07081; MetaNetX MNXR110789

9. HMR_6995, EC 2.5.1.18
   4,5-dihydro-4-hydroxy-5-S-glutathionyl-benzo[a]pyrene ⇌ benzo[a]pyrene-4,5-oxide + GSH + H+  (cytosol)
   Genes: MGST1 or GSTO2 or GSTP1 or MGST2 or GSTT2 or GSTM1 or GSTM5 or GSTM3 or MGST3 or GSTO1 or GSTM4 or GSTA4 or GSTA3 or GSTA5 or GSTK1 or GSTM2 or GSTA1 or GSTA2
   KEGG R07083; MetaNetX MNXR110791

10. HMR_7003, EC 2.5.1.18
   (1R,2S)-naphthalene 1,2-oxide + GSH → (1R)-hydroxy-(2R)-glutathionyl-1,2-dihydronaphthalene + H+  (cytosol)
   Genes: MGST1 or GSTO2 or GSTP1 or MGST2 or GSTT2 or GSTM1 or GSTM5 or GSTM3 or MGST3 or GSTO1 or GSTM4 or GSTA4 or GSTA3 or GSTA5 or GSTK1 or GSTM2 or GSTA1 or GSTA2
   KEGG R07002; MetaNetX MNXR110715

11. HMR_7013, EC 2.5.1.18
   (1S,2R)-naphthalene 1,2-oxide + GSH → (1S)-hydroxy-(2S)-glutathionyl-1,2-dihydronaphthalene + H+  (cytosol)
   Genes: MGST1 or GSTO2 or GSTP1 or MGST2 or GSTT2 or GSTM1 or GSTM5 or GSTM3 or MGST3 or GSTO1 or GSTM4 or GSTA4 or GSTA3 or GSTA5 or GSTK1 or GSTM2 or GSTA1 or GSTA2
   KEGG R07004; MetaNetX MNXR110717

12. HMR_7022, EC 2.5.1.18
   aflatoxin B1-exo-8,9-epoxide + GSH + H+ → aflatoxin B1-exo-8,9-epoxide-GSH  (cytosol)
   Genes: MGST1 or GSTO2 or GSTP1 or MGST2 or GSTT2 or GSTM1 or GSTM5 or GSTM3 or MGST3 or GSTO1 or GSTM4 or GSTA4 or GSTA3 or GSTA5 or GSTK1 or GSTM2 or GSTA1 or GSTA2
   KEGG R09409; MetaNetX MNXR112833

13. HMR_7029, EC 2.5.1.18
   GSH + trichloroethene → hydrochloride + S-(1,2-dichlorovinyl)glutathione  (cytosol)
   Genes: MGST1 or GSTO2 or GSTP1 or MGST2 or GSTT2 or GSTM1 or GSTM5 or GSTM3 or MGST3 or GSTO1 or GSTM4 or GSTA4 or GSTA3 or GSTA5 or GSTK1 or GSTM2 or GSTA1 or GSTA2
   KEGG R07100; MetaNetX MNXR110808

14. HMR_7041, EC 2.5.1.18
   bromobenzene-3,4-oxide + GSH + H+ → 3,4-dihydro-3-hydroxy-4-S-glutathionyl bromobenzene  (cytosol)
   Genes: MGST1 or GSTO2 or GSTP1 or MGST2 or GSTT2 or GSTM1 or GSTM5 or GSTM3 or MGST3 or GSTO1 or GSTM4 or GSTA4 or GSTA3 or GSTA5 or GSTK1 or GSTM2 or GSTA1 or GSTA2
   KEGG R07069; MetaNetX MNXR110777

15. HMR_7050, EC 2.5.1.18
   bromobenzene-2,3-oxide + GSH + H+ → 2,3-dihydro-2-S-glutathionyl-3-hydroxy bromobenzene  (cytosol)
   Genes: MGST1 or GSTO2 or GSTP1 or MGST2 or GSTT2 or GSTM1 or GSTM5 or GSTM3 or MGST3 or GSTO1 or GSTM4 or GSTA4 or GSTA3 or GSTA5 or GSTK1 or GSTM2 or GSTA1 or GSTA2
   KEGG R07070; MetaNetX MNXR110778

16. HMR_7079, EC 2.5.1.18
   1-nitronaphthalene-5,6-oxide + GSH + H+ → 1-nitro-5-hydroxy-6-glutathionyl-5,6-dihydronaphthalene  (cytosol)
   Genes: MGST1 or GSTO2 or GSTP1 or MGST2 or GSTT2 or GSTM1 or GSTM5 or GSTM3 or MGST3 or GSTO1 or GSTM4 or GSTA4 or GSTA3 or GSTA5 or GSTK1 or GSTM2 or GSTA1 or GSTA2
   KEGG R07025; MetaNetX MNXR110737

17. HMR_7080, EC 2.5.1.18
   1-nitronaphthalene-5,6-oxide + GSH + H+ → 1-nitro-5-glutathionyl-6-hydroxy-5,6-dihydronaphthalene  (cytosol)
   Genes: MGST1 or GSTO2 or GSTP1 or MGST2 or GSTT2 or GSTM1 or GSTM5 or GSTM3 or MGST3 or GSTO1 or GSTM4 or GSTA4 or GSTA3 or GSTA5 or GSTK1 or GSTM2 or GSTA1 or GSTA2
   KEGG R07026; MetaNetX MNXR110738

18. HMR_7083, EC 2.5.1.18
   1-nitronaphthalene-7,8-oxide + GSH + H+ → 1-nitro-7-hydroxy-8-glutathionyl-7,8-dihydronaphthalene  (cytosol)
   Genes: MGST1 or GSTO2 or GSTP1 or MGST2 or GSTT2 or GSTM1 or GSTM5 or GSTM3 or MGST3 or GSTO1 or GSTM4 or GSTA4 or GSTA3 or GSTA5 or GSTK1 or GSTM2 or GSTA1 or GSTA2
   KEGG R07023; MetaNetX MNXR110735

19. HMR_7084, EC 2.5.1.18
   1-nitronaphthalene-7,8-oxide + GSH + H+ → 1-nitro-7-glutathionyl-8-hydroxy-7,8-dihydronaphthalene  (cytosol)
   Genes: MGST1 or GSTO2 or GSTP1 or MGST2 or GSTT2 or GSTM1 or GSTM5 or GSTM3 or MGST3 or GSTO1 or GSTM4 or GSTA4 or GSTA3 or GSTA5 or GSTK1 or GSTM2 or GSTA1 or GSTA2
   KEGG R07024; MetaNetX MNXR110736

20. HMR_7089, EC 2.5.1.18
   2,2-dichloroacetaldehyde + GSH + H+ → S-(2,2-dichloro-1-hydroxy)ethyl glutathione  (cytosol)
   Genes: MGST1 or GSTO2 or GSTP1 or MGST2 or GSTT2 or GSTM1 or GSTM5 or GSTM3 or MGST3 or GSTO1 or GSTM4 or GSTA4 or GSTA3 or GSTA5 or GSTK1 or GSTM2 or GSTA1 or GSTA2
   KEGG R07091; MetaNetX MNXR110799

21. HMR_7100, EC 2.5.1.18
   2-bromoacetaldehyde + GSH → 2 H+ + hydrobromic acid + S-(formylmethyl)glutathione  (cytosol)
   Genes: MGST1 or GSTO2 or GSTP1 or MGST2 or GSTT2 or GSTM1 or GSTM5 or GSTM3 or MGST3 or GSTO1 or GSTM4 or GSTA4 or GSTA3 or GSTA5 or GSTK1 or GSTM2 or GSTA1 or GSTA2
   KEGG R07116; MetaNetX MNXR110824

22. HMR_7106
   3 H+ + S-(formylmethyl)glutathione → S-(2-hydroxyethyl)glutathione  (cytosol)
   KEGG R07120; MetaNetX MNXR110828

23. HMR_7103
   1,2-dibromoethane + GSH → glutathione episulfonium ion + 2 H+ + 2 hydrobromic acid  (cytosol)
   Genes: MGST1 or GSTO2 or GSTP1 or MGST2 or GSTT2 or GSTT2B or GSTM1 or GSTM5 or GSTM3 or MGST3 or GSTO1 or GSTM4 or GSTA4 or GSTA3 or GSTA5 or GSTK1 or GSTM2 or GSTA1 or GSTA2
   KEGG R07113; MetaNetX MNXR110821

24. HMR_7104
   glutathione episulfonium ion + H2O → S-(2-hydroxyethyl)glutathione  (cytosol)
   KEGG R07117; MetaNetX MNXR110825

25. HMR_7001, EC 1.14.14.1
   H+ + NADPH + naphthalene + O2 → (1R,2S)-naphthalene 1,2-oxide + H2O + NADP+  (cytosol)
   Genes: CYP3A43 or CYP3A5 or CYP2C18 or CYP1B1 or CYP2C9 or CYP2C8 or CYP1A1 or CYP3A4 or CYP3A7 or CYP2C19 or CYP3A7-CYP3A51P
   KEGG R07000; MetaNetX MNXR110713

26. HMR_7004, EC 3.3.2.9
   (1R,2S)-naphthalene 1,2-oxide + H2O → 1,2-dihydronaphthalene-1,2-diol  (cytosol)
   Genes: EPHX1
   KEGG R07013; MetaNetX MNXR110726

27. HMR_7005, EC 1.3.1.20
   1,2-dihydronaphthalene-1,2-diol + NADP+ → H+ + NADPH + naphthalene-1,2-diol  (cytosol)
   Genes: DHDH or AKR1C2 or AKR1C1 or AKR1C3 or AKR1C4
   KEGG R07015; MetaNetX MNXR97389

28. HMR_7006
   naphthalene-1,2-diol → 1,2-naphthoquinone + 2 H+  (cytosol)
   KEGG R07017; MetaNetX MNXR110729

29. HMR_7007
   1,2-dihydronaphthalene-1,2-diol + H+ + NADPH + O2 → 1,2-dihydroxy-3,4-epoxy-1,2,3,4-tetrahydronaphthalene + H2O + NADP+  (cytosol)
   KEGG R07016; MetaNetX MNXR110728

30. HMR_7008
   (1R,2S)-naphthalene 1,2-oxide → 1-naphthol  (cytosol)
   KEGG R07009; MetaNetX MNXR110722

31. HMR_7009
   1-naphthol + H+ + NADPH + O2 → 1,4-dihydroxynaphthalene + H2O + NADP+  (cytosol)
   KEGG R07018; MetaNetX MNXR110730

32. HMR_7010
   1,4-dihydroxynaphthalene → 1,4-naphthoquinone + 2 H+  (cytosol)
   KEGG R07019; MetaNetX MNXR110731

33. HMR_7011
   (1R,2S)-naphthalene 1,2-oxide → 2-naphthol  (cytosol)
   KEGG R07011; MetaNetX MNXR110724

34. HMR_7012
   2-naphthol + H+ + NADPH + O2 → H2O + NADP+ + naphthalene-1,2-diol  (cytosol)
   KEGG R07020; MetaNetX MNXR110732

35. HMR_7002, EC 1.14.14.1
   H+ + NADPH + naphthalene + O2 → (1S,2R)-naphthalene 1,2-oxide + H2O + NADP+  (cytosol)
   Genes: CYP3A43 or CYP3A5 or CYP2C18 or CYP1B1 or CYP2C9 or CYP2C8 or CYP1A1 or CYP3A4 or CYP3A7 or CYP2C19 or CYP3A7-CYP3A51P
   KEGG R07001; MetaNetX MNXR110714

36. HMR_7014, EC 3.3.2.9
   (1S,2R)-naphthalene 1,2-oxide + H2O → 1,2-dihydronaphthalene-1,2-diol  (cytosol)
   Genes: EPHX1
   KEGG R07014; MetaNetX MNXR110727

37. HMR_7015
   (1S,2R)-naphthalene 1,2-oxide → 1-naphthol  (cytosol)
   KEGG R07010; MetaNetX MNXR110723

38. HMR_7016
   (1S,2R)-naphthalene 1,2-oxide → 2-naphthol  (cytosol)
   KEGG R07012; MetaNetX MNXR110725

39. HMR_7017, EC 1.14.14.1
   aflatoxin B1 + H+ + NADPH + O2 → aflatoxin Q1 + H2O + NADP+  (cytosol)
   Genes: CYP3A43 or CYP3A5 or CYP2C18 or CYP1B1 or CYP2C9 or CYP2C8 or CYP1A1 or CYP3A4 or CYP3A7 or CYP2C19
   KEGG R09404; MetaNetX MNXR112828

40. HMR_7018, EC 1.14.14.1
   aflatoxin B1 + H+ + NADPH + O2 → aflatoxin M1 + H2O + NADP+  (cytosol)
   Genes: CYP1A2
   KEGG R09405; MetaNetX MNXR112829

41. HMR_7019, EC 1.14.14.1
   aflatoxin M1 + H+ + NADPH + O2 ⇌ aflatoxin M1-8,9-epoxide + H2O + NADP+  (cytosol)
   Genes: CYP3A43 or CYP3A5 or CYP2C18 or CYP1B1 or CYP2C9 or CYP2C8 or CYP1A1 or CYP3A4 or CYP3A7 or CYP2C19
   KEGG R09406; MetaNetX MNXR112830

42. HMR_7020, EC 1.14.14.1
   aflatoxin B1 + H+ + NADPH + O2 → aflatoxin B1-endo-8,9-epoxide + H2O + NADP+  (cytosol)
   Genes: CYP1A2
   KEGG R09407; MetaNetX MNXR112831

43. HMR_7021, EC 1.14.14.1
   aflatoxin B1 + H+ + NADPH + O2 → aflatoxin B1-exo-8,9-epoxide + H2O + NADP+  (cytosol)
   Genes: CYP3A43 or CYP3A5 or CYP2C18 or CYP1B1 or CYP2C9 or CYP2C8 or CYP1A1 or CYP3A4 or CYP3A7 or CYP2C19 or CYP3A7-CYP3A51P
   KEGG R09408; MetaNetX MNXR112832

44. HMR_7023, EC 3.3.2.9
   aflatoxin B1-exo-8,9-epoxide + H2O → aflatoxin B1 diol  (cytosol)
   Genes: EPHX1
   KEGG R09410; MetaNetX MNXR112834

45. HMR_7024
   aflatoxin B1 diol → aflatoxin B1 dialdehyde + H+  (cytosol)
   KEGG R09411; MetaNetX MNXR112835

46. HMR_7025, EC 1.1.1.11
   aflatoxin B1 dialdehyde + 2 H+ → 1,2,3,4-tetrahydro-alpha,7-dihydroxy-beta-(hydroxymethyl)-9-methoxy-3,4-dioxocyclopenta[c][1]benzopyran-6-propanal  (cytosol)
   Genes: AKR7A2 or AKR7A3
   KEGG R09412; MetaNetX MNXR112836

47. HMR_7026, EC 1.1.1.11
   1,2,3,4-tetrahydro-alpha,7-dihydroxy-beta-(hydroxymethyl)-9-methoxy-3,4-dioxocyclopenta[c][1]benzopyran-6-propanal + 3 H+ → 6-[2,3-dihydroxy-1-(hydroxymethyl)propyl]-1,2-dihydro-7-hydroxy-9-methoxy-cyclopenta[c][1]benzopyran-3,4-dione  (cytosol)
   Genes: AKR7A2 or AKR7A3
   KEGG R09414; MetaNetX MNXR112838

48. HMR_7027, EC 1.1.1.11
   aflatoxin B1 dialdehyde + 2 H+ → alpha-(1,2-dihydroxyethyl)-1,2,3,4-tetrahydro-7-hydroxy-9-methoxy-3,4-dioxocyclopenta[c][1]benzopyran-6-acetaldehyde  (cytosol)
   Genes: AKR7A2 or AKR7A3
   KEGG R09413; MetaNetX MNXR112837

49. HMR_7028, EC 1.1.1.11
   alpha-(1,2-dihydroxyethyl)-1,2,3,4-tetrahydro-7-hydroxy-9-methoxy-3,4-dioxocyclopenta[c][1]benzopyran-6-acetaldehyde + 3 H+ → 6-[2,3-dihydroxy-1-(hydroxymethyl)propyl]-1,2-dihydro-7-hydroxy-9-methoxy-cyclopenta[c][1]benzopyran-3,4-dione  (cytosol)
   Genes: AKR7A2 or AKR7A3
   KEGG R09415; MetaNetX MNXR112839

50. HMR_7030, EC 1.14.14.1
   H+ + NADPH + O2 + trichloroethene → H2O + NADP+ + TAG epoxide  (cytosol)
   Genes: CYP3A43 or CYP3A5 or CYP2C18 or CYP1B1 or CYP2C9 or CYP2C8 or CYP1A1 or CYP3A4 or CYP3A7 or CYP2C19 or CYP3A7-CYP3A51P
   KEGG R07098; MetaNetX MNXR110806

51. HMR_7031
   TAG epoxide → dichloroacetyl chloride  (cytosol)
   KEGG R07102; MetaNetX MNXR110810

52. HMR_7032
   dichloroacetyl chloride + 2 NADPH + O2 → chloride + dichloroacetate + H2O + 2 NADP+  (cytosol)
   KEGG R07103; MetaNetX MNXR110811

53. HMR_7033, EC 1.14.14.1
   H+ + NADPH + O2 + trichloroethene → chloral + H2O + NADP+  (cytosol)
   Genes: CYP3A43 or CYP3A5 or CYP2C18 or CYP1B1 or CYP2C9 or CYP2C8 or CYP1A1 or CYP3A4 or CYP3A7 or CYP2C19 or CYP3A7-CYP3A51P
   KEGG R07099; MetaNetX MNXR110807

54. HMR_7034
   chloral + H2O → chloral hydrate  (cytosol)
   KEGG R07101; MetaNetX MNXR110809

55. HMR_7035, EC 1.2.1.5
   chloral hydrate + NAD+ → 2 H+ + NADH + trichloroacetate  (cytosol)
   Genes: ALDH3B1 or ALDH3A1 or ALDH3B2 or ALDH1A3
   KEGG R07104; MetaNetX MNXR110812

56. HMR_7037
   NADPH + trichloroacetate → chloride + dichloroacetate + NADP+  (cytosol)
   KEGG R07123; MetaNetX MNXR110830

57. HMR_7038, EC 1.1.1.1
   chloral hydrate + H+ + NADH → H2O + NAD+ + trichloroethanol  (cytosol)
   Genes: ADHFE1 or ADH6 or ADH1A or ADH7 or ADH1B or ADH5 or ADH4 or ADH1C
   KEGG R07105; MetaNetX MNXR110813

58. HMR_7036, EC 1.14.14.1
   H+ + 2 NADPH + 2 O2 + trichloroethanol → 3 H2O + 2 NADP+ + trichloroacetate  (cytosol)
   Genes: CYP3A43 or CYP3A5 or CYP2C18 or CYP1B1 or CYP2C9 or CYP2C8 or CYP1A1 or CYP3A4 or CYP3A7 or CYP2C19 or CYP3A7-CYP3A51P
   KEGG R07107; MetaNetX MNXR110815

59. HMR_7039, EC 2.4.1.17
   trichloroethanol + UDP-glucuronate → H+ + trichloroethanol glucuronide + UDP  (cytosol)
   Genes: UGT2B10 or UGT2A3 or UGT2B28 or UGT3A1 or UGT2B4 or UGT1A6 or UGT3A2 or UGT2B7 or UGT2A1 or UGT2B15 or UGT2B17 or UGT2B11 or UGT1A5 or UGT1A9 or UGT1A1 or UGT1A8 or UGT1A10 or UGT1A3 or UGT1A7 or UGT1A4
   KEGG R07106; MetaNetX MNXR110814

60. HMR_7040, EC 1.14.14.1
   bromobenzene + H+ + NADPH + O2 → bromobenzene-3,4-oxide + H2O + NADP+  (cytosol)
   Genes: CYP3A43 or CYP3A5 or CYP2C18 or CYP1B1 or CYP2C9 or CYP2C8 or CYP1A1 or CYP3A4 or CYP3A7 or CYP2C19 or CYP3A7-CYP3A51P
   KEGG R07066; MetaNetX MNXR110774

61. HMR_7042, EC 3.3.2.9
   bromobenzene-3,4-oxide + H2O → bromobenzene-3,4-dihydrodiol  (cytosol)
   Genes: EPHX1
   KEGG R07071; MetaNetX MNXR110779

62. HMR_7047
   bromobenzene-3,4-dihydrodiol → 4-bromocatechol + 2 H+  (cytosol)
   KEGG R07078; MetaNetX MNXR110786

63. HMR_7046
   4-bromocatechol → 4-bromo-3,5-cyclohexadiene-1,2-dione + 2 H+  (cytosol)
   KEGG R07077; MetaNetX MNXR110785

64. HMR_7043
   bromobenzene-3,4-oxide → 4-bromophenol  (cytosol)
   KEGG R07073; MetaNetX MNXR110781

65. HMR_7044, EC 1.14.14.1
   4-bromophenol + H+ + NADPH + O2 → 4-bromophenol-2,3-epoxide + H2O + NADP+  (cytosol)
   Genes: CYP2E1
   KEGG R07075; MetaNetX MNXR110783

66. HMR_7045
   4-bromophenol-2,3-epoxide → 4-bromocatechol  (cytosol)
   KEGG R07076; MetaNetX MNXR110784

67. HMR_7048, EC 1.14.14.1
   bromobenzene + H+ + NADPH + O2 ⇌ bromobenzene-2,3-oxide + H2O + NADP+  (cytosol)
   Genes: CYP3A43 or CYP3A5 or CYP2C18 or CYP1B1 or CYP2C9 or CYP2C8 or CYP1A1 or CYP3A4 or CYP3A7 or CYP2C19 or CYP3A7-CYP3A51P
   KEGG R07068; MetaNetX MNXR110776

68. HMR_7049
   2-bromophenol ⇌ bromobenzene-2,3-oxide  (cytosol)
   KEGG R07074; MetaNetX MNXR110782

69. HMR_7052, EC 1.14.14.1
   7,12-dimethylbenz[a]anthracene + H+ + NADPH + O2 → 1a,11b-dihydro-4,9-dimethylbenz[a]anthra[3,4-b]oxirene + H2O + NADP+  (cytosol)
   Genes: CYP1B1
   KEGG R09416; MetaNetX MNXR112840

70. HMR_7055, EC 3.3.2.9
   1a,11b-dihydro-4,9-dimethylbenz[a]anthra[3,4-b]oxirene + H2O → trans-3,4-dihydro-3,4-dihydroxy-7,12-dimethylbenz[a]anthracene  (cytosol)
   Genes: EPHX1
   KEGG R09417; MetaNetX MNXR112841

71. HMR_7056, EC 1.14.14.1
   H+ + NADPH + O2 + trans-3,4-dihydro-3,4-dihydroxy-7,12-dimethylbenz[a]anthracene → (1aalpha,2beta,3alpha,11calpha)-1a,2,3,11c-tetrahydro-6,11-dimethylbenzo[6,7]phenanthro[3,4-b]oxirene-2,3-diol + H2O + NADP+  (cytosol)
   Genes: CYP3A43 or CYP3A5 or CYP2C18 or CYP1B1 or CYP2C9 or CYP2C8 or CYP1A1 or CYP3A4 or CYP3A7 or CYP2C19 or CYP3A7-CYP3A51P
   KEGG R09418; MetaNetX MNXR112842

72. HMR_7053, EC 1.14.14.1
   7,12-dimethylbenz[a]anthracene + H+ + NADPH + O2 → 7-hydroxymethyl-12-methylbenz[a]anthracene + H2O + NADP+  (cytosol)
   Genes: CYP3A43 or CYP3A5 or CYP2C18 or CYP1B1 or CYP2C9 or CYP2C8 or CYP1A1 or CYP3A4 or CYP3A7 or CYP2C19
   KEGG R09441; MetaNetX MNXR112864

73. HMR_7057, EC 2.8.2.14
   7-hydroxymethyl-12-methylbenz[a]anthracene + PAPS → 7-hydroxymethyl-12-methylbenz[a]anthracene sulfate + PAP  (cytosol)
   Genes: SULT2A1
   KEGG R09444; MetaNetX MNXR112867

74. HMR_7054, EC 1.14.14.1
   7,12-dimethylbenz[a]anthracene + H+ + NADPH + O2 → 7,12-dimethylbenz[a]anthracene 5,6-oxide + H2O + NADP+  (cytosol)
   Genes: CYP3A43 or CYP3A5 or CYP2C18 or CYP1B1 or CYP2C9 or CYP2C8 or CYP1A1 or CYP3A4 or CYP3A7 or CYP2C19 or CYP3A7-CYP3A51P
   KEGG R09442; MetaNetX MNXR112865

75. HMR_7058, EC 3.3.2.9
   7,12-dimethylbenz[a]anthracene 5,6-oxide + H2O → trans-5,6-dihydro-5,6-dihydroxy-7,12-dimethylbenz[a]anthracene  (cytosol)
   Genes: EPHX1
   KEGG R09443; MetaNetX MNXR112866

76. HMR_7059, EC 1.1.1.146, 1.1.1.184, 1.3.1.20
   4-(n-nitrosomethylamino)-1-(3-pyridyl)-1-butanone + H+ + NADPH → 4-(methylnitrosamino)-1-(3-pyridyl)-1-butanol + NADP+  (cytosol)
   Genes: DHDH or HSD11B1 or AKR1C2 or CBR1 or CBR3 or AKR1C1 or AKR1C3 or AKR1C4
   KEGG R09420; MetaNetX MNXR112844

77. HMR_7063
   4-(methylnitrosamino)-1-(3-pyridyl)-1-butanol + H+ + NADPH + O2 → 1-(methylnitrosoamino)-4-(3-pyridinyl)-1,4-butanediol + H2O + NADP+  (cytosol)
   Genes: CYP2A13
   KEGG R09424; MetaNetX MNXR112848

78. HMR_7073
   1-(methylnitrosoamino)-4-(3-pyridinyl)-1,4-butanediol → 5-(3-pyridyl)-2-hydroxytetrahydrofuran + N-nitrosomethanamine  (cytosol)
   KEGG R09434; MetaNetX MNXR112858

79. HMR_7074
   5-(3-pyridyl)-2-hydroxytetrahydrofuran + NADPH + O2 → gamma-hydroxy-3-pyridinebutanoate + H2O + NADP+  (cytosol)
   KEGG R09439; MetaNetX MNXR112862

80. HMR_7064
   4-(methylnitrosamino)-1-(3-pyridyl)-1-butanol + H+ + NADPH + O2 → alpha-[3-[(hydroxymethyl)nitrosoamino]propyl]-3-pyridinemethanol + H2O + NADP+  (cytosol)
   Genes: CYP2A13
   KEGG R09425; MetaNetX MNXR112849

81. HMR_7077
   alpha-[3-[(hydroxymethyl)nitrosoamino]propyl]-3-pyridinemethanol → alpha-[3-(nitrosoamino)propyl]-3-pyridinemethanol + formaldehyde  (cytosol)
   KEGG R09432; MetaNetX MNXR112856

82. HMR_7075
   alpha-[3-(nitrosoamino)propyl]-3-pyridinemethanol → 1-(3-pyridinyl)-1,4-butanediol + nitrogen  (cytosol)
   KEGG R09436; MetaNetX MNXR112860

83. HMR_7076
   1-(3-pyridinyl)-1,4-butanediol + NADPH + O2 → gamma-hydroxy-3-pyridinebutanoate + 2 H+ + H2O + NADP+  (cytosol)
   KEGG R09440; MetaNetX MNXR112863

84. HMR_7065, EC 2.4.1.17
   4-(methylnitrosamino)-1-(3-pyridyl)-1-butanol + UDP-glucuronate → 4-(methylnitrosamino)-1-(3-pyridyl)-1-butanol glucuronide + UDP  (cytosol)
   Genes: UGT2B10 or UGT2A3 or UGT2B28 or UGT3A1 or UGT2B4 or UGT1A6 or UGT3A2 or UGT2B7 or UGT2A1 or UGT2B15 or UGT2B17 or UGT2B11 or UGT1A5 or UGT1A9 or UGT1A1 or UGT1A8 or UGT1A10 or UGT1A3 or UGT1A7 or UGT1A4
   KEGG R09426; MetaNetX MNXR112850

85. HMR_7066, EC 2.4.1.17
   4-(methylnitrosamino)-1-(3-pyridyl)-1-butanol + UDP-glucuronate → NNAL-N-glucuronide + UDP  (cytosol)
   Genes: UGT2B10 or UGT2A3 or UGT2B28 or UGT3A1 or UGT2B4 or UGT1A6 or UGT3A2 or UGT2B7 or UGT2A1 or UGT2B15 or UGT2B17 or UGT2B11 or UGT1A5 or UGT1A9 or UGT1A1 or UGT1A8 or UGT1A10 or UGT1A3 or UGT1A7 or UGT1A4
   KEGG R09427; MetaNetX MNXR112851

86. HMR_7067
   4-(methylnitrosamino)-1-(3-pyridyl)-1-butanol + H+ + NADPH + O2 → 4-(methylnitrosamino)-1-(3-pyridyl-N-oxide)-1-butanol + H2O + NADP+  (cytosol)
   KEGG R09430; MetaNetX MNXR112854

87. HMR_7060, EC 1.14.14.1
   4-(n-nitrosomethylamino)-1-(3-pyridyl)-1-butanone + H+ + NADPH + O2 → 4-[(hydroxymethyl)nitrosoamino]-1-(3-pyridinyl)-1-butanone + H2O + NADP+  (cytosol)
   Genes: CYP3A43 or CYP3A5 or CYP2C18 or CYP1B1 or CYP2C9 or CYP2C8 or CYP1A1 or CYP3A4 or CYP3A7 or CYP2C19 or CYP3A7-CYP3A51P
   KEGG R09421; MetaNetX MNXR112845

88. HMR_7068
   4-[(hydroxymethyl)nitrosoamino]-1-(3-pyridinyl)-1-butanone → 4-(nitrosoamino)-1-(3-pyridinyl)-1-butanone + formaldehyde  (cytosol)
   KEGG R09431; MetaNetX MNXR112855

89. HMR_7069
   4-(nitrosoamino)-1-(3-pyridinyl)-1-butanone → 4-hydroxy-1-(3-pyridinyl)-1-butanone + nitrogen  (cytosol)
   KEGG R09435; MetaNetX MNXR112859

90. HMR_7070
   4-hydroxy-1-(3-pyridinyl)-1-butanone + NADPH + O2 → 3-succinoylpyridine + H+ + H2O + NADP+  (cytosol)
   KEGG R09438; MetaNetX MNXR112861

91. HMR_7061, EC 1.14.14.1
   4-(n-nitrosomethylamino)-1-(3-pyridyl)-1-butanone + H+ + NADPH + O2 → 4-hydroxy-4-(methylnitrosoamino)-1-(3-pyridinyl)-1-butanone + H2O + NADP+  (cytosol)
   Genes: CYP2D6 or CYP2E1 or CYP2A13 or CYP2A7 or CYP2A6
   KEGG R09423; MetaNetX MNXR112847

92. HMR_7071
   4-hydroxy-4-(methylnitrosoamino)-1-(3-pyridinyl)-1-butanone → 4-oxo-1-(3-pyridyl)-1-butanone + N-nitrosomethanamine  (cytosol)
   KEGG R09433; MetaNetX MNXR112857

93. HMR_7072
   4-oxo-1-(3-pyridyl)-1-butanone + H+ + NADPH + O2 → 3-succinoylpyridine + H2O + NADP+  (cytosol)
   KEGG R09437

94. HMR_7062
   4-(n-nitrosomethylamino)-1-(3-pyridyl)-1-butanone + H+ + NADPH + O2 → 4-(methylnitrosamino)-1-(1-oxido-3-pyridinyl)-1-butanone + H2O + NADP+  (cytosol)
   KEGG R09429; MetaNetX MNXR112853

95. HMR_7078, EC 1.14.14.1
   1-nitronaphthalene + 2 H+ + NADPH + O2 → 1-nitronaphthalene-5,6-oxide + H2O + NADP+  (cytosol)
   Genes: CYP3A43 or CYP3A5 or CYP2C18 or CYP1B1 or CYP2C9 or CYP2C8 or CYP1A1 or CYP3A4 or CYP3A7 or CYP2C19 or CYP3A7-CYP3A51P
   KEGG R07022; MetaNetX MNXR110734

96. HMR_7081, EC 3.3.2.9
   1-nitronaphthalene-5,6-oxide + H2O → 1-nitro-5,6-dihydroxy-dihydronaphthalene  (cytosol)
   Genes: EPHX1
   KEGG R07027; MetaNetX MNXR110739

97. HMR_7082, EC 1.14.14.1
   1-nitronaphthalene + 2 H+ + NADPH + O2 → 1-nitronaphthalene-7,8-oxide + H2O + NADP+  (cytosol)
   Genes: CYP3A43 or CYP3A5 or CYP2C18 or CYP1B1 or CYP2C9 or CYP2C8 or CYP1A1 or CYP3A4 or CYP3A7 or CYP2C19 or CYP3A7-CYP3A51P
   KEGG R07021; MetaNetX MNXR110733

98. HMR_7085
   1-nitronaphthalene + 3 H+ → 1-nitrosonaphthalene + H2O  (cytosol)
   KEGG R07028; MetaNetX MNXR110740

99. HMR_7086
   1-nitrosonaphthalene + 2 H+ → N-hydroxy-1-aminonaphthalene  (cytosol)
   KEGG R07029; MetaNetX MNXR110741

100. HMR_7087
   2 H+ + N-hydroxy-1-aminonaphthalene → 1-naphthylamine + H2O  (cytosol)
   KEGG R07030; MetaNetX MNXR110742

101. HMR_7088, EC 1.14.14.1
   1,1-dichloroethylene + H+ + NADPH + O2 → 2,2-dichloroacetaldehyde + H2O + NADP+  (cytosol)
   Genes: CYP3A43 or CYP3A5 or CYP2C18 or CYP1B1 or CYP2C9 or CYP2C8 or CYP1A1 or CYP3A4 or CYP3A7 or CYP2C19 or CYP3A7-CYP3A51P
   KEGG R07088; MetaNetX MNXR110796

102. HMR_7090
   2,2-dichloroacetaldehyde + H2O → 2,2-dichloro-1,1-ethanediol  (cytosol)
   KEGG R07095; MetaNetX MNXR110803

103. HMR_7099, EC 1.14.14.1
   1,2-dibromoethane + NADPH + O2 → 2-bromoacetaldehyde + H2O + hydrobromic acid + NADP+  (cytosol)
   Genes: CYP2E1
   KEGG R07112; MetaNetX MNXR110820

104. HMR_7688, EC 2.8.2.1
   PAPS + PNP → 4-nitrophenyl-sulfate + H+ + PAP  (cytosol)
   Genes: SULT1A1 or SULT1A2 or SULT1A4 or SULT1A3
   MetaNetX MNXR95042

105. HMR_8032, EC 1.14.13.-
   debrisoquin + H+ + NADPH + O2 → 4-hydroxy-debrisoquine + H2O + NADP+  (cytosol)
   Genes: CYP2C9 or CYP2C19
   MetaNetX MNXR102280

106. HMR_8034, EC 1.14.13.-
   H+ + NADPH + O2 + PNP → 4-nitrocatechol + H2O + NADP+  (cytosol)
   Genes: CYP2E1
   MetaNetX MNXR102281

107. HMR_8036, EC 1.14.15.3
   H+ + lauric acid + NADPH + O2 → 12-hydroxydodecanoic acid + H2O + NADP+  (cytosol)
   Genes: CYP4A22 or CYP4A11
   MetaNetX MNXR99233

108. HMR_8037, EC 1.14.15.3
   H+ + myristic acid + NADPH + O2 → 14-hydroxytetradecanoic acid + H2O + NADP+  (cytosol)
   Genes: CYP4A22 or CYP4A11
   MetaNetX MNXR99236

109. HMR_8038, EC 1.14.15.3
   H+ + NADPH + O2 + palmitate → 16-hydroxyhexadecanoic acid + H2O + NADP+  (cytosol)
   Genes: CYP4A22 or CYP4A11
   KEGG R09451; MetaNetX MNXR99233

110. HMR_8040, EC 1.14.14.1
   coumarin + H+ + NADPH + O2 → H2O + NADP+ + umbelliferone  (cytosol)
   Genes: CYP2A13 or CYP2A7 or CYP2A6
   MetaNetX MNXR102272

111. HMR_8043, EC 1.14.14.1
   antipyrine + H+ + NADPH + 0.5 O2 → edaravone + methanol + NADP+  (cytosol)
   Genes: CYP2C18
   MetaNetX MNXR102273

112. HMR_8046, EC 1.14.13.-
   H+ + NADPH + O2 + omeprazole → 5-hydroxy-omeprazole + H2O + NADP+  (cytosol)
   Genes: CYP2C19
   MetaNetX MNXR102274

113. HMR_8049, EC 1.14.14.1
   H+ + NADPH + O2 + paclitaxel → 6-hydroxypaclitaxel + H2O + NADP+  (cytosol)
   Genes: CYP2C8
   MetaNetX MNXR102275

114. HMR_8052, EC 1.14.13.-
   H+ + NADPH + O2 + tolbutamide → 4-hydroxy-tolbutamide + H2O + NADP+  (cytosol)
   Genes: CYP2C9
   MetaNetX MNXR102276

115. HMR_8055, EC 1.14.13.32
   H+ + NADPH + nifedipine + O2 → H2O + hydroxy-nifedipine + NADP+  (cytosol)
   Genes: CYP3A4
   MetaNetX MNXR102284

116. HMR_8059, EC 1.14.14.1
   ebastine + H+ + NADPH + O2 → H2O + hydroxylated-ebastine + NADP+  (endoplasmic reticulum)
   Genes: CYP4F12
   MetaNetX MNXR102292

117. HMR_8596, EC 1.14.13.80
   H+ + limonene + NADPH + O2 → (-)-trans-carveol + H2O + NADP+  (cytosol)
   Genes: CYP2C9 or CYP2C19
   MetaNetX MNXR102277

118. HMR_8598
   H+ + limonene + NADPH + O2 → H2O + NADP+ + perillyl alcohol  (cytosol)
   Genes: CYP2C9 or CYP2C19
   MetaNetX MNXR102278

119. HMR_8601
   (+)-alpha-pinene + H+ + NADPH + O2 → alpha-pinene-oxide + H2O + NADP+  (cytosol)
   Genes: CYP2C9 or CYP2C19
   MetaNetX MNXR102279

120. HMR_9569, EC 3.1.3.1, 3.1.3.2, 3.1.3.41
   4-nitrophenyl-phosphate + H2O → Pi + PNP  (extracellular)
   Genes: ALDH3B1 or ACP3 or ACP5 or ACP2 or ACP4 or ACP1 or PXYLP1 or ALPL or ACP6 or ALPP or ALPG or ALPI or ALDH1A3
   Evidence: PMID 11797369, 1730777, 388794
   KEGG R03024; MetaNetX MNXR105353, MNXR107896

Genes: CYP3A43, CYP3A5, CYP2C18, CYP1B1, CYP2C9, CYP2C8, CYP1A1, CYP3A4, CYP3A7, CYP2C19, CYP3A7-CYP3A51P, MGST1, GSTO2, GSTP1, MGST2, GSTT2, GSTM1, GSTM5, GSTM3, MGST3, GSTO1, GSTM4, GSTA4, GSTA3, GSTA5, GSTK1, GSTM2, GSTA1, GSTA2, EPHX1, DHDH, AKR1C2, AKR1C1, AKR1C3, AKR1C4, CYP1A2, AKR7A2, AKR7A3, ALDH3B1, ALDH3A1, ALDH3B2, ALDH1A3, ADHFE1, ADH6, ADH1A, ADH7, ADH1B, ADH5, ADH4, ADH1C, UGT2B10, UGT2A3, UGT2B28, UGT3A1, UGT2B4, UGT1A6, UGT3A2, UGT2B7, UGT2A1, UGT2B15, UGT2B17, UGT2B11, UGT1A5, UGT1A9, UGT1A1, UGT1A8, UGT1A10, UGT1A3, UGT1A7, UGT1A4, CYP2E1, SULT2A1, HSD11B1, CBR1, CBR3, CYP2D6, CYP2A13, CYP2A7, CYP2A6, GSTT2B, SULT1A1, SULT1A2, SULT1A4, SULT1A3, CYP4A22, CYP4A11, CYP4F12, ACP3, ACP5, ACP2, ACP4, ACP1, PXYLP1, ALPL, ACP6, ALPP, ALPG, ALPI